One subsystem of AGORA2 Staphylococcus aureus M1076, a genome-scale metabolic model of Staphylococcus aureus M1076, version 2.01: 67 reactions and 30 genes.

reaction | equation | compartment | EC | gene rule | PMID
2,3-Cyclic UMP 3-nucleotidohydrolase | 2,3-cyclic UMP(1-) + H2O → 3-UMP(2-) + H+ | cytosol | 3.1.4.16 | U5I_RS16095 or U5I_RS06745 | -
2,3-Cyclic CMP 3-nucleotidohydrolase | 2,3-Cyclic CMP + H2O → 3-cmp + H+ | cytosol | 3.1.4.16 | U5I_RS06745 or U5I_RS16095 | -
2,3-Cyclic AMP 3-nucleotidohydrolase | 2,3-Cyclic AMP + H2O → 3-AMP(2-) + H+ | cytosol | 3.1.4.16 | U5I_RS16095 or U5I_RS06745 | -
2,3-Cyclic GMP 3-nucleotidohydrolase | 2,3-Cyclic GMP + H2O → 3-GMP + H+ | cytosol | 3.1.4.16 | U5I_RS06745 or U5I_RS16095 | -
Adenylate Kinase | AMP + ATP ⇌ 2 ADP | cytosol | 2.7.4.3 | 1158464.3.1765_17.peg | -
adenylate kinase (Inorganic triphosphate) | AMP + triphosphate(5-) ⇌ ADP + Diphosphate | cytosol | 2.7.4.3 | U5I_RS13055 | -
Adentylate Kinase (GTP) | AMP + GTP ⇌ ADP + GDP | cytosol | 2.7.4.10, 2.7.4.4 | 1158464.3.1765_17.peg | -
Adenylate Cyclase | ATP → 3,5-cyclic AMP(1-) + Diphosphate | cytosol | 4.6.1.1 | U5I_RS06645 or U5I_RS06645 | -
ADPribose Diphosphatase | ADPribose + H2O → AMP + 2 H+ + alpha-D-Ribose 5-phosphate | cytosol | 3.6.1.13 | U5I_RS09390 | -
3, 5-Bisphosphate Nucleotidase | H2O + adenosine 3,5-bismonophosphate(4-) → AMP + phosphate | cytosol | 3.1.3.7, 3.1.3.97 | - | -
ATPcytidine 5-Phosphotransferase | ATP + Cytidine → ADP + CMP + H+ | cytosol | 2.7.1.213, 2.7.1.48 | U5I_RS09940 | -
cytidine kinase (GTP) | Cytidine + GTP → CMP + GDP + H+ | cytosol | 2.7.1.213, 2.7.1.48 | U5I_RS09940 | -
Cytidylate Kinase (CMP) | ATP + CMP ⇌ ADP + CDP | cytosol | 2.7.4.14, 2.7.4.25 | U5I_RS08975 | -
adenylate kinase (CTP) | AMP + CTP ⇌ ADP + CDP | cytosol | - | 1158464.3.1765_17.peg | -
Nucleoside-Diphosphate Kinase (ATP:CDP) | ATP + CDP ⇌ ADP + CTP | cytosol | 2.7.4.6 | U5I_RS08935 | -
ribonucleoside-triphosphate reductase (CTP) | CTP + Reduced thioredoxin → dCTP + H2O + Oxidized thioredoxin | cytosol | 1.17.4.2 | U5I_RS14950 | -
adenylate kinase (dCTP) | AMP + dCTP ⇌ ADP + dCDP | cytosol | - | 1158464.3.1765_17.peg | -
Cytidylate Kinase (dCMP) | ATP + dCMP ⇌ ADP + dCDP | cytosol | 2.7.4.13, 2.7.4.14, 2.7.4.25 | U5I_RS08975 | -
Nucleoside-Diphosphate Kinase (ATP:dCDP) | ATP + dCDP ⇌ ADP + dCTP | cytosol | 2.7.4.6 | U5I_RS08935 | -
Ribonucleoside-Diphosphate Reductase (CDP) | CDP + Reduced thioredoxin → dCDP + H2O + Oxidized thioredoxin | cytosol | 1.17.4.1 | U5I_RS05420 and U5I_RS05410 and U5I_RS05415 | -
Deoxyuridine Kinase (ATP:Deoxyuridine) | ATP + Deoxyuridine → ADP + dUMP + H+ | cytosol | 2.7.1.145, 2.7.1.21 | U5I_RS12510 | -
Thymidylate Synthase | dUMP + 5,10-Methylenetetrahydrofolate → 7,8-Dihydrofolate + dTMP | cytosol | 2.1.1.45 | 1158464.3.918_20.peg | -
DTMP Kinase | ATP + dTMP → ADP + dTDP | cytosol | 2.7.4.12, 2.7.4.13, 2.7.4.9 | U5I_RS04120 | -
adenylate kinase (dTTP) | AMP + dTTP ⇌ ADP + dTDP | cytosol | - | 1158464.3.1765_17.peg | -
Nucleoside-Diphosphate Kinase (ATP:dTDP) | ATP + dTDP ⇌ ADP + dTTP | cytosol | 2.7.4.6 | U5I_RS08935 | -
Deoxyuridine Phosphorylase | Deoxyuridine + phosphate ⇌ 2-Deoxy-D-ribose 1-phosphate + uracil | cytosol | 2.4.2.1, 2.4.2.2, 2.4.2.3, 2.4.2.4 | (U5I_RS16050 or U5I_RS12605) or U5I_RS12595 | -
Inosine hydrolase | H2O + Inosine → Hypoxanthine + D-ribose | cytosol | 3.2.2.8 | U5I_RS16575 | -
Nucleoside-Diphosphate Kinase (ATP:GDP) | ATP + GDP ⇌ ADP + GTP | cytosol | 2.7.4.6 | U5I_RS08935 | -
Nucleoside-Diphosphate Kinase (ATP:UDP) | ATP + UDP ⇌ ADP + UTP | cytosol | 2.7.4.6 | 1158464.3.959_16.peg | -
CTP Synthase (NH3) | ATP + Ammonium + UTP → ADP + CTP + 2 H+ + phosphate | cytosol | 6.3.4.2 | U5I_RS12550 | -
UTPcytidine 5-phosphotransferase | Cytidine + UTP → CMP + H+ + UDP | cytosol | 2.7.1.48 | U5I_RS09940 | -
ribonucleoside-triphosphate reductase (UTP) | Reduced thioredoxin + UTP → dUTP + H2O + Oxidized thioredoxin | cytosol | 1.17.4.2 | U5I_RS14950 | -
adenylate kinase (dUTP) | AMP + dUTP ⇌ ADP + dUDP | cytosol | - | 1158464.3.1765_17.peg | -
Nucleoside-Diphosphate Kinase (ATP:dUDP) | ATP + dUDP ⇌ ADP + dUTP | cytosol | 2.7.4.6 | U5I_RS08935 | -
Uridine triphosphate:AMP phosphotransferase | AMP + UTP ⇌ ADP + UDP | cytosol | 2.7.4.10 | 1158464.3.1765_17.peg | -
5-Nucleotidase (AMP) | AMP + H2O → Adenosine + phosphate | cytosol | 3.1.3.5 | U5I_RS15550 | -
Purine-Nucleoside Phosphorylase (Adenosine) | Adenosine + phosphate ⇌ Adenine + alpha-D-Ribose 1-phosphate | cytosol | 2.4.2.1 | U5I_RS16050 or U5I_RS12605 | -
Purine-Nucleoside Phosphorylase (Xanthosine) | phosphate + xanthosine ⇌ alpha-D-Ribose 1-phosphate + Xanthine | cytosol | 2.4.2.-, 2.4.2.1 | U5I_RS12605 or U5I_RS16050 | -
Ribonucleoside-Diphosphate Reductase (ADP) | ADP + Reduced thioredoxin → dADP + H2O + Oxidized thioredoxin | cytosol | 1.17.4.1 | U5I_RS05415 and U5I_RS05410 and U5I_RS05420 | -
adenylate kinase (dATP) | AMP + dATP ⇌ ADP + dADP | cytosol | - | 1158464.3.1765_17.peg | -
guanylate kinase (GMPdATP) | dATP + GMP ⇌ dADP + GDP | cytosol | 2.7.4.8 | U5I_RS07660 | -
Nucleoside-Diphosphate Kinase (ATP:dADP) | ATP + dADP ⇌ ADP + dATP | cytosol | 2.7.4.6 | U5I_RS08935 | -
ATP:AMP Phosphotransferase Ec:2.7.4.11 | ATP + dAMP(2-) ⇌ ADP + dADP | cytosol | 2.7.4.11 | U5I_RS13055 | -
Ribonucleoside-Diphosphate Reductase (GDP) | GDP + Reduced thioredoxin → dGDP + H2O + Oxidized thioredoxin | cytosol | 1.17.4.1 | U5I_RS05410 and U5I_RS05420 and U5I_RS05415 | -
adenylate kinase (dGTP) | AMP + dGTP ⇌ ADP + dGDP | cytosol | - | 1158464.3.1765_17.peg | -
Deoxyguanylate Kinase (dGMP:ATP) | ATP + dGMP ⇌ ADP + dGDP | cytosol | 2.7.4.12, 2.7.4.13, 2.7.4.8 | U5I_RS07660 | -
Nucleoside-Diphosphate Kinase (ATP:dGDP) | ATP + dGDP ⇌ ADP + dGTP | cytosol | 2.7.4.6 | U5I_RS08935 | -
Ribonucleoside-Diphosphate Reductase (UDP) | Reduced thioredoxin + UDP → dUDP + H2O + Oxidized thioredoxin | cytosol | 1.17.4.1 | U5I_RS05420 and U5I_RS05410 and U5I_RS05415 | -
ribonucleoside-triphosphate reductase (ATP) | ATP + Reduced thioredoxin → dATP + H2O + Oxidized thioredoxin | cytosol | 1.17.4.2 | U5I_RS14950 | -
ribonucleoside-triphosphate reductase (GTP) | GTP + Reduced thioredoxin → dGTP + H2O + Oxidized thioredoxin | cytosol | 1.17.4.2 | U5I_RS14950 | -
Thymidine Kinase (ATP:Thymidine) | ATP + Thymidine → ADP + dTMP + H+ | cytosol | 2.7.1.145, 2.7.1.21 | U5I_RS12510 | -
uridylate kinase (UMP) | ATP + UMP → ADP + UDP | cytosol | 2.7.4.22 | - | -
Adenylosuccinate Synthase | L-aspartate + GTP + IMP → N6-(1,2-Dicarboxyethyl)-AMP + GDP + 2 H+ + phosphate | cytosol | 6.3.4.4 | 1158464.3.2261.peg | -
ITPcytidine 5-phosphotransferase | Cytidine + ITP(3-) → CMP + H+ + IDP(3-) | cytosol | 2.7.4.14 | U5I_RS08975 | -
Nucleoside-Diphosphate Kinase (ATP:IDP) | ATP + IDP(3-) ⇌ ADP + ITP(3-) | cytosol | 2.7.4.6 | U5I_RS08935 | -
Deoxyadenosine Kinase | ATP + 2-deoxyadenosine → ADP + dAMP(2-) + H+ | cytosol | 2.7.1.145, 2.7.1.74, 2.7.1.76 | (U5I_RS04565 or U5I_RS04560) and (U5I_RS04560 or U5I_RS04565) | -
5-Nucleotidase (dAMP) | dAMP(2-) + H2O → 2-deoxyadenosine + phosphate | cytosol | 3.1.3.5, 3.1.3.89 | U5I_RS15550 | -
Guanylate Kinase (GMP:ATP) | ATP + GMP ⇌ ADP + GDP | cytosol | 2.7.4.8 | U5I_RS07660 | -
GMP Reductase | GMP + 2 H+ + NADPH → IMP + NADP+ + Ammonium | cytosol | 1.7.1.7 | 1158464.3.831.peg | -
IMP Dehydrogenase | H2O + IMP + NAD+ → H+ + NADH + Xanthosine 5-phosphate | cytosol | 1.1.1.205 | 1158464.3.2647_21.peg | -
GMP Synthase | ATP + L-glutamine + H2O + Xanthosine 5-phosphate → AMP + L-glutamate + GMP + 2 H+ + Diphosphate | cytosol | 6.3.5.2 | 1158464.3.2646_17.peg | -
5-Nucleotidase (GMP) | GMP + H2O → Guanosine + phosphate | cytosol | 3.1.3.5 | U5I_RS15550 | -
Guanosine ribohydrolase | Guanosine + H2O → Guanine + D-ribose | cytosol | 3.2.2.1 | U5I_RS16575 | -
5-Nucleotidase (XMP) | H2O + Xanthosine 5-phosphate → phosphate + xanthosine | cytosol | 3.1.3.5 | U5I_RS15550 | -
Xanthosine hydrolase | H2O + xanthosine → D-ribose + Xanthine | cytosol | 3.2.2.8 | U5I_RS16575 | -
5-Nucleotidase (dGMP) | dGMP + H2O → Deoxyguanosine + phosphate | cytosol | 3.1.3.5, 3.1.3.89 | U5I_RS15550 | -
ATP:Deoxyguanosine 5-Phosphotransferase | ATP + Deoxyguanosine → ADP + dGMP + H+ | cytosol | 2.7.1.113 | (U5I_RS04560 or U5I_RS04565) and (U5I_RS04560 or U5I_RS04565) | -

Subsystem: Nucleotide interconversion